CoA synthesis in Escherichia coli 180200
Subsystem of AGORA2 Escherichia coli 180200, a genome-scale metabolic model of Escherichia coli 180200, version 2.01. It holds 13 reactions and 11 genes.

1. ATP:Pantothenate 4-Phosphotransferase, EC 2.7.1.33
   ATP + pantetheine <=> ADP + H+ + Pantetheine 4-phosphate  (cytosol)
   Genes: 1116104.3.3748_7.peg

2. Phosphopantetheine Adenylyltransferase (Ec 2.7.7.3)
   ATP + H+ + Pantetheine 4-phosphate => Dephospho-CoA + Diphosphate  (cytosol)
   Genes: 1116104.3.4098_15.peg

3. Dephospho Coenzyme A Kinase, EC 2.7.1.24
   ATP + Dephospho-CoA => ADP + CoA + H+  (cytosol)
   Genes: 1116104.3.420_12.peg

4. 2 dehydropantoate formaldehyde lyase 3 methyl 2 oxobutanoate forming
   2-Dehydropantoate <=> 3-methyl-2-oxobutanoate + formaldehyde  (cytosol)
   Genes: EC180200_RS23550

5. 3-methyl-2-oxobutanoate hydroxymethyltransferase, EC 2.1.2.11
   3-methyl-2-oxobutanoate + H2O + 5,10-Methylenetetrahydrofolate => 2-Dehydropantoate + 5,6,7,8-Tetrahydrofolate  (cytosol)
   Genes: 1116104.3.451.peg

6. 2-dehydropantoate 2-reductase, EC 1.1.1.169
   2-Dehydropantoate + H+ + NADPH => NADP+ + (R)-Pantoate  (cytosol)
   Genes: 1116104.3.718.peg

7. pantothenate synthase, EC 6.3.2.1
   beta-alanine + ATP + (R)-Pantoate => AMP + H+ + (R)-Pantothenate + Diphosphate  (cytosol)
   Genes: 1116104.3.450.peg

8. Pantothenate Kinase, EC 2.7.1.33
   ATP + (R)-Pantothenate => D-4-Phosphopantothenate + ADP + H+  (cytosol)
   Genes: 1116104.3.3748_7.peg

9. Phosphopantothenate-Cysteine Ligase, EC 6.3.2.-, 6.3.2.5
   D-4-Phosphopantothenate + ATP + L-cysteine => N-((R)-4-Phosphopantothenoyl)-L-cysteine + AMP + H+ + Diphosphate  (cytosol)
   Genes: EC180200_RS21540

10. Phosphopantothenoylcysteine Decarboxylase, EC 4.1.1.36
   N-((R)-4-Phosphopantothenoyl)-L-cysteine + H+ => CO2 + Pantetheine 4-phosphate  (cytosol)
   Genes: 1116104.3.4103.peg

11. (R)-4-Phosphopantothenate:L-Cysteine Ligase Ec:6.3.2.5
   D-4-Phosphopantothenate + CTP + L-cysteine => N-((R)-4-Phosphopantothenoyl)-L-cysteine + CMP + H+ + Diphosphate  (cytosol)
   Genes: 1116104.3.4103.peg

12. acyl-carrier protein synthase, EC 2.7.8.7
   apoprotein + CoA => acyl carrier protein + H+ + adenosine 3,5-bismonophosphate(4-)  (cytosol)
   Genes: EC180200_RS15470

13. [acyl-carrier-protein] phosphodiesterase, EC 3.1.4.14
   acyl carrier protein + H2O => apoprotein + H+ + Pantetheine 4-phosphate  (cytosol)
   Genes: EC180200_RS03880

Genes: EC180200_RS23550, EC180200_RS15470, EC180200_RS03880, 1116104.3.420_12.peg, 1116104.3.718.peg, 1116104.3.451.peg, 1116104.3.450.peg, 1116104.3.3748_7.peg, 1116104.3.4103.peg, EC180200_RS21540, 1116104.3.4098_15.peg